One subsystem of SRR22360842_bin.8 (ParkinsonLab/Chicken_microbiome), a genome-scale metabolic model of an organism or community that the file does not name: 5 reactions and 1 gene.

1. alpha-D-Glucose 1-phosphate 1,6-phosphomutase, EC 5.4.2.2, 2.7.5.1
   Glucose-1-phosphate ⇌ D-glucose-6-phosphate  (cytosol)
   Genes: k141_86029_1495_5

2. D-Ribose 1,5-phosphomutase, EC 5.4.2.2, 2.7.5.1
   Ribose 1-phosphate ⇌ ribose-5-phosphate  (cytosol)
   Genes: k141_86029_1495_5

3. alpha-D-Hexose 1-phosphate 1,6-phosphomutase, EC 5.4.2.2, 2.7.5.1
   alpha-D-Hexose 1-phosphate ⇌ alpha-D-Hexose 6-phosphate  (cytosol)
   Genes: k141_86029_1495_5

4. alpha-D-glucose 1,6-phosphomutase, EC 5.4.2.2, 2.7.5.1
   Glucose-1-phosphate ⇌ beta-D-Glucose 6-phosphate  (cytosol)
   Genes: k141_86029_1495_5

5. D-Ribose 1,5-phosphomutase, EC 5.4.2.2, 2.7.5.1
   Ribose 1-phosphate ⇌ alpha-D-Ribose 5-phosphate  (cytosol)
   Genes: k141_86029_1495_5

Subsystem: D-galactose degradation I (Leloir pathway)